A KEGG organism pathway
Organism: Yersinia pseudotuberculosis ATCC 6904 (Prokaryotes > Bacteria > Enterobacteria > Yersinia)
Projected from a reference pathway through KEGG orthologs, so not all of it need apply to this organism.

Reactions:
- L-Glutamate => L-Glutamyl 5-phosphate. ATP + L-Glutamate <=> ADP + L-Glutamyl 5-phosphate (R00239, EC 2.7.2.11). Catalysed by glutamate 5-kinase: proB (DJ40_1453).
- L-Glutamyl 5-phosphate => L-Glutamate 5-semialdehyde. L-Glutamate 5-semialdehyde + Orthophosphate + NADP+ <=> L-Glutamyl 5-phosphate + NADPH + H+ (R03313, EC 1.2.1.41). Catalysed by glutamate-5-semialdehyde dehydrogenase: proA (DJ40_1452).

Name of this pathway: Carbapenem biosynthesis - Yersinia pseudotuberculosis ATCC 6904
KEGG pathway ypq00332
Class: Metabolism > Biosynthesis of other secondary metabolites

Carbapenems are broad-spectrum beta-lactam antibiotics, which are often considered as the antibiotics of last resort. A naturally occurring carbapenem, thienamycin, was first discovered in Streptomyces cattleya. This diagram shows how a simple carbapenem, carbapenem-3-carboxylate, is synthesized from malonyl-CoA and pyrroline-5-carboxylate. For structurally complex carbapenems, such as thienamycin, olivanic acid, epi-thienamycin and carbapenems of the OA-6129 group, uncertainty remains about the mechanism and timing for the inversion of the C-5 carbapenam bridgehead, the desaturation of the C-2/C-3 bond and the attachment of the C-2 and C-6 side chains.
